Naphthalene and anthracene degradation in Arabidopsis thaliana
Subsystem of AraGEM (desmondlun/MOST), a genome-scale metabolic model of Arabidopsis thaliana. It holds 5 reactions and 64 genes.

- Phenylboronic acid + Oxygen_c -> Phenol + H2O_c in the cytosol. CYP78A8 (cytochrome P450, family 78, subfamily A, polypeptide 8); oxygen binding (EC 1.14.-.-), encoded by CYP78A8 [AT1G01190] or CYP86A4 [AT1G01600] or CYP77B1 [AT1G11600] or CYP71A18 [AT1G11610] or CYP71B28 [AT1G13090] or CYP71B29 [AT1G13100] or CYP78A5 [AT1G13710] or CYP71A12 [AT2G30750] or CYP71A13 [AT2G30770] or CYP71B16 [AT3G26150] or CYP71B17 [AT3G26160] or CYP71B19 [AT3G26170] or CYP71B21 [AT3G26190] or CYP71B22 [AT3G26200] or CYP71B23 [AT3G26210] or CYP71B3 [AT3G26220] or CYP71B24 [AT3G26230] or CYP71B25 [AT3G26270] or CYP71B4 [AT3G26280] or CYP71B26 [AT3G26290] or CYP71B34 [AT3G26300] or CYP71B35 [AT3G26310] or CYP71B36 [AT3G26320] or PAD3 [AT3G26830] or CYP71B38 [AT3G44250] or BT2 [AT3G48360] or CYP76G1 [AT3G52970] or CYP71B5 [AT3G53280] or CYP71B30P [AT3G53290] or CYP71B31 [AT3G53300] or CYP94D2 [AT3G56630] or CYP71A19 [AT4G13290] or CYP71A20 [AT4G13310] or CYP705A2 [AT4G15350] or CYP705A3 [AT4G15360] or CYP82C4 [AT4G31940] or ROT3 [AT4G36380] or CYP81H1 [AT4G37310] or CYP81D5 [AT4G37320] or CYP81D4 [AT4G37330] or CYP81D3 [AT4G37340] or CYP81D2 [AT4G37360] or CYP81D8 [AT4G37370] or CYP81F3 [AT4G37400] or CYP81F4 [AT4G37410] or CYP91A2 [AT4G37430] or CYP77A9 [AT5G04630] or CYP77A4 [AT5G04660] or CYP78A7 [AT5G09970] or CYP86B1 [AT5G23190] or CYP71A15 [AT5G24950] or CYP71A14 [AT5G24960] or CYP71B11 [AT5G25120] or CYP71B12 [AT5G25130] or CYP71B13 [AT5G25140] or CYP71B14 [AT5G25180] or CYP81D1 [AT5G36220] or CYP71A16 [AT5G42590] or CYP96A4 [AT5G52320] or CYP81F2 [AT5G57220] or CYP71B10 [AT5G57260] or CYP86A1 [AT5G58860].
- Aniline + Oxygen_c -> Catechol + NH3_c in the cytosol. CYP78A8 (cytochrome P450, family 78, subfamily A, polypeptide 8); oxygen binding (EC 1.14.-.-), encoded by CYP78A8 [AT1G01190] or CYP86A4 [AT1G01600] or CYP77B1 [AT1G11600] or CYP71A18 [AT1G11610] or CYP71B28 [AT1G13090] or CYP71B29 [AT1G13100] or CYP78A5 [AT1G13710] or CYP71A12 [AT2G30750] or CYP71A13 [AT2G30770] or CYP71B16 [AT3G26150] or CYP71B17 [AT3G26160] or CYP71B19 [AT3G26170] or CYP71B21 [AT3G26190] or CYP71B22 [AT3G26200] or CYP71B23 [AT3G26210] or CYP71B3 [AT3G26220] or CYP71B24 [AT3G26230] or CYP71B25 [AT3G26270] or CYP71B4 [AT3G26280] or CYP71B26 [AT3G26290] or CYP71B34 [AT3G26300] or CYP71B35 [AT3G26310] or CYP71B36 [AT3G26320] or PAD3 [AT3G26830] or CYP71B38 [AT3G44250] or BT2 [AT3G48360] or CYP76G1 [AT3G52970] or CYP71B5 [AT3G53280] or CYP71B30P [AT3G53290] or CYP71B31 [AT3G53300] or CYP94D2 [AT3G56630] or CYP71A19 [AT4G13290] or CYP71A20 [AT4G13310] or CYP705A2 [AT4G15350] or CYP705A3 [AT4G15360] or CYP82C4 [AT4G31940] or ROT3 [AT4G36380] or CYP81H1 [AT4G37310] or CYP81D5 [AT4G37320] or CYP81D4 [AT4G37330] or CYP81D3 [AT4G37340] or CYP81D2 [AT4G37360] or CYP81D8 [AT4G37370] or CYP81F3 [AT4G37400] or CYP81F4 [AT4G37410] or CYP91A2 [AT4G37430] or CYP77A9 [AT5G04630] or CYP77A4 [AT5G04660] or CYP78A7 [AT5G09970] or CYP86B1 [AT5G23190] or CYP71A15 [AT5G24950] or CYP71A14 [AT5G24960] or CYP71B11 [AT5G25120] or CYP71B12 [AT5G25130] or CYP71B13 [AT5G25140] or CYP71B14 [AT5G25180] or CYP81D1 [AT5G36220] or CYP71A16 [AT5G42590] or CYP96A4 [AT5G52320] or CYP81F2 [AT5G57220] or CYP71B10 [AT5G57260] or CYP86A1 [AT5G58860].
- Nitrobenzene + Oxygen_c -> Catechol + Nitrite_c in the cytosol. CYP78A8 (cytochrome P450, family 78, subfamily A, polypeptide 8); oxygen binding (EC 1.14.-.-), encoded by CYP78A8 [AT1G01190] or CYP86A4 [AT1G01600] or CYP77B1 [AT1G11600] or CYP71A18 [AT1G11610] or CYP71B28 [AT1G13090] or CYP71B29 [AT1G13100] or CYP78A5 [AT1G13710] or CYP71A12 [AT2G30750] or CYP71A13 [AT2G30770] or CYP71B16 [AT3G26150] or CYP71B17 [AT3G26160] or CYP71B19 [AT3G26170] or CYP71B21 [AT3G26190] or CYP71B22 [AT3G26200] or CYP71B23 [AT3G26210] or CYP71B3 [AT3G26220] or CYP71B24 [AT3G26230] or CYP71B25 [AT3G26270] or CYP71B4 [AT3G26280] or CYP71B26 [AT3G26290] or CYP71B34 [AT3G26300] or CYP71B35 [AT3G26310] or CYP71B36 [AT3G26320] or PAD3 [AT3G26830] or CYP71B38 [AT3G44250] or BT2 [AT3G48360] or CYP76G1 [AT3G52970] or CYP71B5 [AT3G53280] or CYP71B30P [AT3G53290] or CYP71B31 [AT3G53300] or CYP94D2 [AT3G56630] or CYP71A19 [AT4G13290] or CYP71A20 [AT4G13310] or CYP705A2 [AT4G15350] or CYP705A3 [AT4G15360] or CYP82C4 [AT4G31940] or ROT3 [AT4G36380] or CYP81H1 [AT4G37310] or CYP81D5 [AT4G37320] or CYP81D4 [AT4G37330] or CYP81D3 [AT4G37340] or CYP81D2 [AT4G37360] or CYP81D8 [AT4G37370] or CYP81F3 [AT4G37400] or CYP81F4 [AT4G37410] or CYP91A2 [AT4G37430] or CYP77A9 [AT5G04630] or CYP77A4 [AT5G04660] or CYP78A7 [AT5G09970] or CYP86B1 [AT5G23190] or CYP71A15 [AT5G24950] or CYP71A14 [AT5G24960] or CYP71B11 [AT5G25120] or CYP71B12 [AT5G25130] or CYP71B13 [AT5G25140] or CYP71B14 [AT5G25180] or CYP81D1 [AT5G36220] or CYP71A16 [AT5G42590] or CYP96A4 [AT5G52320] or CYP81F2 [AT5G57220] or CYP71B10 [AT5G57260] or CYP86A1 [AT5G58860].
- Anthracene + Oxygen_c + 2 H+_c + 2 e- -> Anthracene-9,10-dihydrodiol in the cytosol. CYP78A8 (cytochrome P450, family 78, subfamily A, polypeptide 8); oxygen binding (EC 1.14.-.-), encoded by CYP78A8 [AT1G01190] or CYP86A4 [AT1G01600] or CYP77B1 [AT1G11600] or CYP71A18 [AT1G11610] or CYP71B28 [AT1G13090] or CYP71B29 [AT1G13100] or CYP78A5 [AT1G13710] or CYP71A12 [AT2G30750] or CYP71A13 [AT2G30770] or CYP71B16 [AT3G26150] or CYP71B17 [AT3G26160] or CYP71B19 [AT3G26170] or CYP71B21 [AT3G26190] or CYP71B22 [AT3G26200] or CYP71B23 [AT3G26210] or CYP71B3 [AT3G26220] or CYP71B24 [AT3G26230] or CYP71B25 [AT3G26270] or CYP71B4 [AT3G26280] or CYP71B26 [AT3G26290] or CYP71B34 [AT3G26300] or CYP71B35 [AT3G26310] or CYP71B36 [AT3G26320] or PAD3 [AT3G26830] or CYP71B38 [AT3G44250] or BT2 [AT3G48360] or CYP76G1 [AT3G52970] or CYP71B5 [AT3G53280] or CYP71B30P [AT3G53290] or CYP71B31 [AT3G53300] or CYP94D2 [AT3G56630] or CYP71A19 [AT4G13290] or CYP71A20 [AT4G13310] or CYP705A2 [AT4G15350] or CYP705A3 [AT4G15360] or CYP82C4 [AT4G31940] or ROT3 [AT4G36380] or CYP81H1 [AT4G37310] or CYP81D5 [AT4G37320] or CYP81D4 [AT4G37330] or CYP81D3 [AT4G37340] or CYP81D2 [AT4G37360] or CYP81D8 [AT4G37370] or CYP81F3 [AT4G37400] or CYP81F4 [AT4G37410] or CYP91A2 [AT4G37430] or CYP77A9 [AT5G04630] or CYP77A4 [AT5G04660] or CYP78A7 [AT5G09970] or CYP86B1 [AT5G23190] or CYP71A15 [AT5G24950] or CYP71A14 [AT5G24960] or CYP71B11 [AT5G25120] or CYP71B12 [AT5G25130] or CYP71B13 [AT5G25140] or CYP71B14 [AT5G25180] or CYP81D1 [AT5G36220] or CYP71A16 [AT5G42590] or CYP96A4 [AT5G52320] or CYP81F2 [AT5G57220] or CYP71B10 [AT5G57260] or CYP86A1 [AT5G58860].
- Anthracene-9,10-dihydrodiol -> 9,10-Dihydroxyanthracene + 2 H+_c in the cytosol. ketose-bisphosphate aldolase class-II family protein (EC 1.1.-.-), encoded by AT1G18270 or AT3G03330.